Puniya2021 - Naive CD4+ T cell metabolic model (tkn-tub/bioelectrodynamics): Transport, endoplasmic reticular
Organism: Homo sapiens
98 reactions and 4 genes.

reaction | equation | compartment | EC | gene rule | PMID
DOCOSACTDr: Transport of Docosanoic Acid by Diffusion | Docosanoic Acid [cytoplasm] ⇌ Docosanoic Acid [endoplasmic_reticulum] | several | - | - | -
HEXDIACtr: Transport of Hexadecanedioc Acid by Diffusion | Hexadecanediocacid [cytoplasm] → Hexadecanediocacid [endoplasmic_reticulum] | several | - | - | -
HEXDICOAACBP: Transport of Hexadecanedioyl Coa | Hexadecanedioyl Coenzyme A [endoplasmic_reticulum] ⇌ Hexadecanedioyl Coenzyme A [cytoplasm] | several | - | DBI | -
ACCOAtr: Acetyl Coenzyme A Transport | Acetyl Coenzyme A [cytoplasm] ⇌ Acetyl Coenzyme A [endoplasmic_reticulum] | several | - | SLC33A1 | -
AHCYStr: S-Adenosyl-L-Homocysteine Intracellular Diffusion | S-Adenosyl-L-Homocysteine [cytoplasm] ⇌ S-Adenosyl-L-Homocysteine [endoplasmic_reticulum] | several | - | - | -
AMETr: S-Adenosyl-L-Methionine Intracellular Diffusion | S-Adenosyl-L-Methionine [cytoplasm] ⇌ S-Adenosyl-L-Methionine [endoplasmic_reticulum] | several | - | - | -
ANDRSTRNtr: Androsterone Intracellular Transport | Androsterone [endoplasmic_reticulum] ⇌ Androsterone [cytoplasm] | several | - | - | -
ARACHDtr: Intracellular Transport | Arachidonate [cytoplasm] ⇌ Arachidonate [endoplasmic_reticulum] | several | - | - | -
r2507: Utilized Transport | Arachidonate [cytoplasm] + L-Carnitine [endoplasmic_reticulum] ⇌ Arachidonate [endoplasmic_reticulum] + L-Carnitine [cytoplasm] | several | - | - | 17466261
r0002: Active Transport | L-Carnitine [cytoplasm] ⇌ L-Carnitine [endoplasmic_reticulum] | several | - | - | -
r0995: Mitochondrial Carrier (Mc) Tcdb:2.A.29.8.3 | O-Acetylcarnitine [endoplasmic_reticulum] + L-Carnitine [cytoplasm] ⇌ O-Acetylcarnitine [cytoplasm] + L-Carnitine [endoplasmic_reticulum] | several | - | SLC25A20 | -
r0998: Facilitated Diffusion | L-Carnitine [cytoplasm] + L-Palmitoylcarnitine [endoplasmic_reticulum] ⇌ L-Carnitine [endoplasmic_reticulum] + L-Palmitoylcarnitine [cytoplasm] | several | - | - | -
r2508: Utilized Transport | L-Carnitine [endoplasmic_reticulum] + Hexadecanoate (N-C16:0) [cytoplasm] ⇌ L-Carnitine [cytoplasm] + Hexadecanoate (N-C16:0) [endoplasmic_reticulum] | several | - | - | 17466261
r1000: Facilitated Diffusion | L-Carnitine [cytoplasm] + Palmitoleoyl-Carnitine [endoplasmic_reticulum] → L-Carnitine [endoplasmic_reticulum] + Palmitoleoyl-Carnitine [cytoplasm] | several | - | - | -
r2509: Utilized Transport | L-Carnitine [endoplasmic_reticulum] + Octadecenoate (N-C18:1) [cytoplasm] ⇌ L-Carnitine [cytoplasm] + Octadecenoate (N-C18:1) [endoplasmic_reticulum] | several | - | - | 17466261
r1002: Facilitated Diffusion | L-Carnitine [cytoplasm] + Linoleyl Carnitine [endoplasmic_reticulum] → L-Carnitine [endoplasmic_reticulum] + Linoleyl Carnitine [cytoplasm] | several | - | - | -
r2510: Utilized Transport | L-Carnitine [endoplasmic_reticulum] + Stearidonic Acid C18:4, N-3 [cytoplasm] ⇌ L-Carnitine [cytoplasm] + Stearidonic Acid C18:4, N-3 [endoplasmic_reticulum] | several | - | - | 17466261
r2511: Utilized Transport | L-Carnitine [endoplasmic_reticulum] + Linoleate [cytoplasm] ⇌ L-Carnitine [cytoplasm] + Linoleate [endoplasmic_reticulum] | several | - | - | 17466261
r2512: Utilized Transport | L-Carnitine [cytoplasm] + Gamma-Linolenate [endoplasmic_reticulum] → L-Carnitine [endoplasmic_reticulum] + Gamma-Linolenate [cytoplasm] | several | - | - | 17466261
r2514: Utilized Transport | L-Carnitine [endoplasmic_reticulum] + Hexadecenoate (N-C16:1) [cytoplasm] ⇌ L-Carnitine [cytoplasm] + Hexadecenoate (N-C16:1) [endoplasmic_reticulum] | several | - | - | 17466261
r2513: Utilized Transport | L-Carnitine [cytoplasm] + Alpha-Linolenate [endoplasmic_reticulum] → L-Carnitine [endoplasmic_reticulum] + Alpha-Linolenate [cytoplasm] | several | - | - | 17466261
r2515: Utilized Transport | L-Carnitine [cytoplasm] + Dihomo-Gamma-Linolenate [endoplasmic_reticulum] → L-Carnitine [endoplasmic_reticulum] + Dihomo-Gamma-Linolenate [cytoplasm] | several | - | - | 17466261
HDCAter: Palmitate Er Export | Hexadecanoate (N-C16:0) [endoplasmic_reticulum] → Hexadecanoate (N-C16:0) [cytoplasm] | several | - | - | -
ATP1ter: ADP/ATP Transporter, Endoplasmic Reticulum | ADP [endoplasmic_reticulum] + ATP [cytoplasm] ⇌ ADP [cytoplasm] + ATP [endoplasmic_reticulum] | several | - | - | -
ATP2ter: AMP/ATP Transporter, Endoplasmic Reticulum | AMP [endoplasmic_reticulum] + ATP [cytoplasm] ⇌ AMP [cytoplasm] + ATP [endoplasmic_reticulum] | several | - | - | -
BILGLCURtr: Glucuronidated Compound Transport | Mono(Glucosyluronic Acid)Bilirubin [cytoplasm] ⇌ Mono(Glucosyluronic Acid)Bilirubin [endoplasmic_reticulum] | several | - | - | -
CO2ter: CO2 Endoplasmic Reticular Transport via Diffusion | CO2 [cytoplasm] ⇌ CO2 [endoplasmic_reticulum] | several | - | - | -
COAtr: Transport of Coenzyme A, Endoplasmatic Reticulum | CoA [cytoplasm] ⇌ CoA [endoplasmic_reticulum] | several | - | - | -
EANDRSTRNtr: Transport of 16Alpha-Hydroxydehydroepiandrosterone, Endoplasmatic Reticulum | ATP [cytoplasm] + 16Alpha-Hydroxydehydroepiandrosterone [endoplasmic_reticulum] + H2O [cytoplasm] → ADP [cytoplasm] + 16Alpha-Hydroxydehydroepiandrosterone [cytoplasm] + H+ [cytoplasm] + Orthophosphate [cytoplasm] | several | - | - | 15290871
ESTRADIOLtr: Transport of Estradiol, Endoplasmatic Reticulum | Estradiol [endoplasmic_reticulum] ⇌ Estradiol [cytoplasm] | several | - | - | -
ESTRIOLtr: Transport of Estriol, Endoplasmatic Reticulum | Estriol [endoplasmic_reticulum] ⇌ Estriol [cytoplasm] | several | - | - | -
ESTRONEtr: Transport of Estrone, Endoplasmatic Reticulum | Estrone [endoplasmic_reticulum] ⇌ Estrone [cytoplasm] | several | - | - | -
FRDPtcr: Transport of Farnesyl Diphosphate into the Endoplasmic Reticulum | Farnesyl Diphosphate [cytoplasm] ⇌ Farnesyl Diphosphate [endoplasmic_reticulum] | several | - | - | -
GLACter: D-Glucurono-6, 3-Lactone Transport, Endoplasmic Reticulum | D-Glucurono-6,3-Lactone [cytoplasm] ⇌ D-Glucurono-6,3-Lactone [endoplasmic_reticulum] | several | - | - | 3779687
GLCter: Glucose Transport, Endoplasmic Reticulum | D-Glucose [cytoplasm] ⇌ D-Glucose [endoplasmic_reticulum] | several | - | - | 11879177
GLCURter: Glucuronate Endoplasmic Reticular Transport | D-Glucuronate [cytoplasm] → D-Glucuronate [endoplasmic_reticulum] | several | - | - | -
GLUtr: Intracellular Transport | L-Glutamate [cytoplasm] ⇌ L-Glutamate [endoplasmic_reticulum] | several | - | - | -
GULLACter: Gulonolactone Endoplasmic Reticular Transport | L-Gulono-1,4-Lactone [cytoplasm] → L-Gulono-1,4-Lactone [endoplasmic_reticulum] | several | - | - | 11458272
GULNter: L-Gulonate Endoplasmic Reticular Export | L-Gulonate [endoplasmic_reticulum] → L-Gulonate [cytoplasm] | several | - | - | -
H2Oter: H2O Endoplasmic Reticulum Transport | H2O [cytoplasm] ⇌ H2O [endoplasmic_reticulum] | several | - | - | -
HC02020tr: Transport of Cholesterol-Ester-Palm, Endoplasmatic Reticulum, within Lipoproteins | Cholest-5-En-3Beta-Yl Hexadecanoate [endoplasmic_reticulum] → Cholest-5-En-3Beta-Yl Hexadecanoate [cytoplasm] | several | - | - | 10998465
HMR_0771: HMR 0771 | Sphingomyelin [cytoplasm] ⇌ Sphingomyelin [endoplasmic_reticulum] | several | - | - | -
HMR_0966: HMR 0966 | 5-Hydroxyeicosatetraenoate [cytoplasm] → 5-Hydroxyeicosatetraenoate [endoplasmic_reticulum] | several | - | - | -
HMR_1311: HMR 1311 | Prostaglandin H2 [cytoplasm] ⇌ Prostaglandin H2 [endoplasmic_reticulum] | several | - | - | -
HMR_1316: HMR 1316 | 9S,11,15S-Trihydroxy-Thromboxa-5Z,13E-Dien-1-Oic Acid [cytoplasm] ⇌ 9S,11,15S-Trihydroxy-Thromboxa-5Z,13E-Dien-1-Oic Acid [endoplasmic_reticulum] | several | - | - | -
HMR_1331: HMR 1331 | Prostaglandin D2 [cytoplasm] ⇌ Prostaglandin D2 [endoplasmic_reticulum] | several | - | - | -
HMR_2569: HMR 2569 | Timnodonic Acid C20:5, N-3 [cytoplasm] ⇌ Timnodonic Acid C20:5, N-3 [endoplasmic_reticulum] | several | - | - | -
HMR_3953: HMR 3953 | 6-Phospho-D-Gluconate [cytoplasm] ⇌ 6-Phospho-D-Gluconate [endoplasmic_reticulum] | several | - | - | -
HMR_6629: HMR 6629 | Retinol [cytoplasm] ⇌ Retinol [endoplasmic_reticulum] | several | - | - | -
HMR_7257: HMR 7257 | Dolichyl Phosphate [endoplasmic_reticulum] → Dolichyl Phosphate [cytoplasm] | several | - | - | -
HMR_9629: HMR 9629 | Glycophosphatidylinositol (Gpi) Signal Sequence (C-Terminal Peptide) [endoplasmic_reticulum] ⇌ Glycophosphatidylinositol (Gpi) Signal Sequence (C-Terminal Peptide) [cytoplasm] | several | - | - | -
HMR_9630: HMR 9630 | M3Gacpail Prot Heparan Sulfate [endoplasmic_reticulum] ⇌ M3Gacpail Prot Heparan Sulfate [cytoplasm] | several | - | - | -
HMR_9631: HMR 9631 | ({[(mannosyl),(phosphoethanolaminyl)]-dimannosyl},{phosphoethanolaminyl})-mannosyl-glucosaminyl-acylphosphatidylinositol-Protein (M4B) [endoplasmic_reticulum] ⇌ ({[(mannosyl),(phosphoethanolaminyl)]-dimannosyl},{phosphoethanolaminyl})-mannosyl-glucosaminyl-acylphosphatidylinositol-Protein (M4B) [cytoplasm] | several | - | - | -
HMR_9634: HMR 9634 | Ethanolamine Phosphate [endoplasmic_reticulum] ⇌ Ethanolamine Phosphate [cytoplasm] | several | - | - | -
Htr: H Transporter, Endoplasmic Reticulum | H+ [cytoplasm] ⇌ H+ [endoplasmic_reticulum] | several | - | - | -
LEUKTRB4tr: Transport of Leukotriene B4, Endoplasmatic Reticulum | Leukotriene B4 [cytoplasm] ⇌ Leukotriene B4 [endoplasmic_reticulum] | several | - | - | -
NADHtru: NADH Transporter, Endoplasmic Reticulum | NADH [cytoplasm] → NADH [endoplasmic_reticulum] | several | - | - | -
NADPHtru: Transport of NADPH, Endoplasmic Reticulum | NADPH [cytoplasm] → NADPH [endoplasmic_reticulum] | several | - | - | -
NADPtru: Transport of NADP, Endoplasmic Reticulum | NADP+ [endoplasmic_reticulum] → NADP+ [cytoplasm] | several | - | - | -
NADtru: Transport of NAD, Endoplasmic Reticulum | NAD+ [endoplasmic_reticulum] → NAD+ [cytoplasm] | several | - | - | -
O2ter: Transport of Oxygen, Endoplasmic Reticulum | Oxygen [cytoplasm] ⇌ Oxygen [endoplasmic_reticulum] | several | - | - | -
PE_HSter: Phosphatidylethanolamine Scramblase | Phosphatidylethanolamine [cytoplasm] ⇌ Phosphatidylethanolamine [endoplasmic_reticulum] | several | - | - | -
PPItr: Diphosphate Transporter, Endoplasmic Reticulum | Diphosphate [cytoplasm] ⇌ Diphosphate [endoplasmic_reticulum] | several | - | - | -
PROSTGE2t2r: Transport of Prostaglandin E2, Endoplasmatic Reticulum | Prostaglandin E2 [endoplasmic_reticulum] ⇌ Prostaglandin E2 [cytoplasm] | several | - | - | -
PROSTGI2tr: Prostaglandin I2 Transport, Endoplasmatic Reticulum | Prostaglandin I2 [cytoplasm] ⇌ Prostaglandin I2 [endoplasmic_reticulum] | several | - | - | -
r0840: Free Diffusion | Alpha-D-Ribose 5-Phosphate [cytoplasm] ⇌ Alpha-D-Ribose 5-Phosphate [endoplasmic_reticulum] | several | - | - | 7419607
r0841: Free Diffusion | D-Ribulose 5-Phosphate [cytoplasm] ⇌ D-Ribulose 5-Phosphate [endoplasmic_reticulum] | several | - | - | 16756494
r0842: Postulated Transport Reaction | Uridine-5'-Diphosphate-Glucose [cytoplasm] ⇌ Uridine-5'-Diphosphate-Glucose [endoplasmic_reticulum] | several | - | - | 7050120
UDPGLCter: UDP-Glc Endoplasmic Reticulum Transport via CMP Antiport | Uridine-5'-Diphosphate-Glucose [cytoplasm] + Uridine-5'-Monophosphate [endoplasmic_reticulum] ⇌ Uridine-5'-Diphosphate-Glucose [endoplasmic_reticulum] + Uridine-5'-Monophosphate [cytoplasm] | several | - | - | 10369669
UMPtr: UMP Transport, Endoplasmatic Reticulum | Uridine-5'-Monophosphate [cytoplasm] ⇌ Uridine-5'-Monophosphate [endoplasmic_reticulum] | several | - | - | -
r0845: DrugMetabolite Transporter (Dmt) Tcdb:2.A.7.12.7 | Uridine-5'-Diphosphate-N-Acetyl-Alpha-D-Glucosamine [cytoplasm] + Uridine-5'-Monophosphate [endoplasmic_reticulum] → Uridine-5'-Diphosphate-N-Acetyl-Alpha-D-Glucosamine [endoplasmic_reticulum] + Uridine-5'-Monophosphate [cytoplasm] | several | - | SLC35A3 | -
r0908: Postulated Transport Reaction | N-Acetyl-D-Glucosamine [cytoplasm] ⇌ N-Acetyl-D-Glucosamine [endoplasmic_reticulum] | several | - | - | -
r0909: Transport Reaction | N-Acetyl-D-Glucosamine [lysosome] ⇌ N-Acetyl-D-Glucosamine [endoplasmic_reticulum] | several | - | - | -
r0931: Transport Reaction | Arachidonate [lysosome] → Arachidonate [endoplasmic_reticulum] | several | - | - | -
r0936: Transport Reaction | Hexadecanoate (N-C16:0) [lysosome] → Hexadecanoate (N-C16:0) [endoplasmic_reticulum] | several | - | - | -
r0968: Postulated Transport Reaction | N-Acetyl-D-Mannosamine [endoplasmic_reticulum] → N-Acetyl-D-Mannosamine [extracellular] | several | - | - | -
r1051: Vesicular Transport | Cholesterol [lysosome] ⇌ Cholesterol [endoplasmic_reticulum] | several | - | - | -
CHSTEROLtrc: Transport of Cholesterol into the Cytosol | Cholesterol [endoplasmic_reticulum] ⇌ Cholesterol [cytoplasm] | several | - | - | 11229876
r1303: Vesicular Transport | Hexadecenoate (N-C16:1) [lysosome] → Hexadecenoate (N-C16:1) [endoplasmic_reticulum] | several | - | - | -
r1318: Transport Reaction | Linoleic Coenzyme A [cytoplasm] ⇌ Linoleic Coenzyme A [endoplasmic_reticulum] | several | - | - | 17466261
r2506: Utilized Transport | Sodium [cytoplasm] + Orthophosphate [cytoplasm] ⇌ Sodium [endoplasmic_reticulum] + Orthophosphate [endoplasmic_reticulum] | several | - | - | 17466261
r2519: Utilized Transport | Uridine-5'-Diphosphate-Glucuronate [cytoplasm] ⇌ Uridine-5'-Diphosphate-Glucuronate [endoplasmic_reticulum] | several | - | - | -
r2521: Utilized Transport | Orthophosphate [endoplasmic_reticulum] + Diphosphate [cytoplasm] ⇌ Orthophosphate [cytoplasm] + Diphosphate [endoplasmic_reticulum] | several | - | - | 8691743
r2537: Utilized Transport | Gamma-Linolenoyl Coenzyme A [cytoplasm] ⇌ Gamma-Linolenoyl Coenzyme A [endoplasmic_reticulum] | several | - | - | -
r2538: Utilized Transport | Dihomo-Gamma-Linolenyl Coenzyme A [cytoplasm] ⇌ Dihomo-Gamma-Linolenyl Coenzyme A [endoplasmic_reticulum] | several | - | - | -
RETNtr: Retinoic Acid Transport in Er | All-Trans-Retinoate [cytoplasm] → All-Trans-Retinoate [endoplasmic_reticulum] | several | - | - | 14704335
RETNtr2: Retinoic Acid Transport in Er (13-Cis) | 13-Cis-Retinoate [cytoplasm] → 13-Cis-Retinoate [endoplasmic_reticulum] | several | - | - | 14704335
SPH1Ptr: Transport of (2S,3R)-2-Azaniumyl-3-Hydroxyoctadecyl Phosphate | (2S,3R)-2-Azaniumyl-3-Hydroxyoctadecyl Phosphate [cytoplasm] ⇌ (2S,3R)-2-Azaniumyl-3-Hydroxyoctadecyl Phosphate [endoplasmic_reticulum] | several | - | - | -
SPHGNtr: Sphinganine Intracellular Transport | Sphinganine [endoplasmic_reticulum] ⇌ Sphinganine [cytoplasm] | several | - | - | -
SPHINGStr: Sphingosine Intracellular Transport | Sphingosine [cytoplasm] ⇌ Sphingosine [endoplasmic_reticulum] | several | - | - | -
SPHS1Ptr: Sphingosine-1-Phosphate Transport | Sphingosine 1-Phosphate [cytoplasm] ⇌ Sphingosine 1-Phosphate [endoplasmic_reticulum] | several | - | - | -
SQLtr: Transport of Squalene, Endoplasmatic Reticulum, within Chylomicron | Squalene [endoplasmic_reticulum] → Squalene [cytoplasm] | several | - | - | 10998465
TXA2tr: Thromboxane A2 Intracellular Transport | Thromboxane A2 [cytoplasm] ⇌ Thromboxane A2 [endoplasmic_reticulum] | several | - | - | -
XOLDIOLONEt: Lipid, Flip-Flop Intracellular Transport | 7Alpha,12Alpha-Dihydroxycholest-4-En-3-One [cytoplasm] ⇌ 7Alpha,12Alpha-Dihydroxycholest-4-En-3-One [endoplasmic_reticulum] | several | - | - | 12840657
AHANDROSTANtr: Transport of 3Alpha-Hydroxy-5Beta-Androstan-17-One, Endoplasmatic Reticulum | 3Alpha-Hydroxy-5Beta-Androstan-17-One [endoplasmic_reticulum] + ATP [cytoplasm] + H2O [cytoplasm] → ADP [cytoplasm] + 3Alpha-Hydroxy-5Beta-Androstan-17-One [cytoplasm] + H+ [cytoplasm] + Orthophosphate [cytoplasm] | several | - | - | 15290871
HMR_9177: HMR 9177 | 3Alpha-Hydroxy-5Beta-Androstan-17-One [cytoplasm] ⇌ 3Alpha-Hydroxy-5Beta-Androstan-17-One [endoplasmic_reticulum] | several | - | - | -
r1024: Active Transport | ATP [endoplasmic_reticulum] + H2O [endoplasmic_reticulum] + 7Alpha-Hydroxycholest-4-En-3-One [endoplasmic_reticulum] → ADP [endoplasmic_reticulum] + H+ [endoplasmic_reticulum] + Orthophosphate [endoplasmic_reticulum] + 7Alpha-Hydroxycholest-4-En-3-One [cytoplasm] | several | - | - | 12543708
XOL7AONEtr: Lipid, Flip-Flop Intracellular Transport | 7Alpha-Hydroxycholest-4-En-3-One [cytoplasm] ⇌ 7Alpha-Hydroxycholest-4-En-3-One [endoplasmic_reticulum] | several | - | - | 12840657